Pathway: Pyrimidine metabolism - Escherichia coli O55:H7 RM12579 (EPEC)
KEGG pathway elr00240
Organism: Escherichia coli O55:H7 RM12579 (EPEC) (Prokaryotes > Bacteria > Enterobacteria > Escherichia)
Projected from a reference pathway through KEGG orthologs, so not all of it need apply to this organism.
Only part of this genome's gene assignments is listed here.
Class: Metabolism > Nucleotide metabolism

## Pyrimidine deoxyribonucleotide biosynthesis, UDP => dTTP (module M00938, complete in this genome)
Step 1: UDP => dUDP. dUDP + Thioredoxin disulfide + H2O <=> Thioredoxin + UDP (R02018, EC 1.17.4.1). Catalysed by ribonucleoside-diphosphate reductase alpha chain: ECO55CA74_13715, ECO55CA74_15830; ribonucleoside-diphosphate reductase beta chain: nrdB (ECO55CA74_13720), nrdF (ECO55CA74_15835).
Step 2: dUDP <=> dUTP. ATP + dUDP <=> ADP + dUTP (R02331, EC 2.7.4.6). Catalysed by nucleoside-diphosphate kinase: ndk (ECO55CA74_15060).
Step 3: dUTP => dUMP. dUTP + H2O <=> dUMP + Diphosphate (R02100, EC 3.6.1.23). Catalysed by dUTP diphosphatase: dut (ECO55CA74_20985).
Step 4: dUMP => dTMP. dUMP + 5,10-Methylenetetrahydrofolate <=> Dihydrofolate + dTMP (R02101, EC 2.1.1.45). Catalysed by thymidylate synthase: thyA (ECO55CA74_16590).
Step 5: dTMP => dTDP. ATP + dTMP <=> ADP + dTDP (R02094, EC 2.7.4.9). Catalysed by dTMP kinase: tmk (ECO55CA74_06625).
Step 6: dTDP <=> dTTP. ATP + dTDP <=> ADP + dTTP (R02093, EC 2.7.4.6). Catalysed by nucleoside-diphosphate kinase: ndk.

## Pyrimidine ribonucleotide biosynthesis, UMP => UDP/UTP,CDP/CTP (module M00052, complete in this genome)
Step 1: UMP <=> UDP. ATP + UMP <=> ADP + UDP (R00158, EC 2.7.4.22). Catalysed by uridylate kinase: pyrH (ECO55CA74_00835).
Step 2: UDP <=> UTP. ATP + UDP <=> ADP + UTP (R00156, EC 2.7.4.6). Catalysed by nucleoside-diphosphate kinase: ndk.
Step 3: UTP => CTP. ATP + UTP + Ammonia <=> ADP + Orthophosphate + CTP (R00571, EC 6.3.4.2). Catalysed by CTP synthase: pyrG (ECO55CA74_16360). Alternatively: ATP + UTP + L-Glutamine + H2O <=> ADP + Orthophosphate + CTP + L-Glutamate (R00573, EC 6.3.4.2). Catalysed by CTP synthase: pyrG.
Step 4: CTP <=> CDP. ATP + CDP <=> ADP + CTP (R00570, EC 2.7.4.6). Catalysed by nucleoside-diphosphate kinase: ndk.

## Deoxyribonucleotide biosynthesis, ADP/GDP/CDP/UDP => dATP/dGTP/dCTP/dUTP (module M00053, complete in this genome)
Step 1: ADP => dADP. dADP + Thioredoxin disulfide + H2O <=> Thioredoxin + ADP (R02017, EC 1.17.4.1). Catalysed by ribonucleoside-diphosphate reductase alpha chain: ECO55CA74_13715, ECO55CA74_15830; ribonucleoside-diphosphate reductase beta chain: nrdB, nrdF.
Step 2: dADP => dATP. ATP + dADP <=> ADP + dATP (R01137, EC 2.7.4.6). Catalysed by nucleoside-diphosphate kinase: ndk.
Step 3: New starting compound: GDP => dGDP. dGDP + Thioredoxin disulfide + H2O <=> GDP + Thioredoxin (R02019, EC 1.17.4.1). Catalysed by ribonucleoside-diphosphate reductase alpha chain: ECO55CA74_13715, ECO55CA74_15830; ribonucleoside-diphosphate reductase beta chain: nrdB, nrdF.
Step 4: dGDP => dGTP. ATP + dGDP <=> ADP + dGTP (R01857, EC 2.7.4.6). Catalysed by nucleoside-diphosphate kinase: ndk.
Step 5: New starting compound: CDP => dCDP. dCDP + Thioredoxin disulfide + H2O <=> Thioredoxin + CDP (R02024, EC 1.17.4.1). Catalysed by ribonucleoside-diphosphate reductase alpha chain: ECO55CA74_13715, ECO55CA74_15830; ribonucleoside-diphosphate reductase beta chain: nrdB, nrdF.
Step 6: dCDP <=> dCTP. ATP + dCDP <=> ADP + dCTP (R02326, EC 2.7.4.6). Catalysed by nucleoside-diphosphate kinase: ndk.
Step 7: New starting compound: UDP => dUDP. Reaction R02018 (ECO55CA74_13715, ECO55CA74_15830, nrdB, nrdF), as in step 1 of module M00938.
Step 8: dUDP <=> dUTP. Reaction R02331 (ndk), as in step 2 of module M00938.

## De novo pyrimidine biosynthesis, glutamine (+ PRPP) => UMP (module M00051, partly present)
Step 1: L-Glutamine => Carbamoyl phosphate. 2 ATP + L-Glutamine + HCO3- + H2O <=> 2 ADP + Orthophosphate + L-Glutamate + Carbamoyl phosphate (R00575, EC 6.3.5.5). Catalysed by carbamoyl-phosphate synthase large subunit: carB (ECO55CA74_00165); carbamoyl-phosphate synthase small subunit: ECO55CA74_00160.
Step 2: Carbamoyl phosphate => N-Carbamoyl-L-aspartate. Carbamoyl phosphate + L-Aspartate <=> Orthophosphate + N-Carbamoyl-L-aspartate (R01397, EC 2.1.3.2). Catalysed by aspartate carbamoyltransferase catalytic subunit: pyrB (ECO55CA74_24335).
Step 3: N-Carbamoyl-L-aspartate <=> (S)-Dihydroorotate. (S)-Dihydroorotate + H2O <=> N-Carbamoyl-L-aspartate (R01993, EC 3.5.2.3). Catalysed by dihydroorotase: ECO55CA74_06445.
Step 4: (S)-Dihydroorotate <=> Orotate. (S)-Dihydroorotate + Quinone <=> Orotate + Hydroquinone (R01868, EC 1.3.5.2). Catalysed by dihydroorotate dehydrogenase: ECO55CA74_05760.
Step 5: Orotate + 5-Phospho-alpha-D-ribose 1-diphosphate <=> Orotidine 5'-phosphate. Orotidine 5'-phosphate + Diphosphate <=> Orotate + 5-Phospho-alpha-D-ribose 1-diphosphate (R01870, EC 2.4.2.10). Catalysed by orotate phosphoribosyltransferase: pyrE (ECO55CA74_20995).
Step 6: Orotidine 5'-phosphate => UMP. Orotidine 5'-phosphate <=> UMP + CO2 (R00965, EC 4.1.1.23). Catalysed by orotidine-5'-phosphate decarboxylase: ECO55CA74_07895.

## Pyrimidine degradation, uracil => beta-alanine, thymine => 3-aminoisobutanoate (module M00046, partly present)
Step 1: Uracil <=> 5,6-Dihydrouracil. 5,6-Dihydrouracil + NAD+ <=> Uracil + NADH + H+ (R00977, EC 1.3.1.1). Catalysed by dihydropyrimidine dehydrogenase (NAD+) subunit PreT: ECO55CA74_13295; dihydropyrimidine dehydrogenase (NAD+) subunit PreA: ECO55CA74_13300.
Step 2: 5,6-Dihydrouracil <=> 3-Ureidopropionate. 5,6-Dihydrouracil + H2O <=> 3-Ureidopropionate (R02269, EC 3.5.2.2). Catalysed by dihydropyrimidinase: ECO55CA74_16810.
Step 3: 3-Ureidopropionate => beta-Alanine. Reaction R00905.
Step 4: New starting compound: Thymine <=> (R)-5,6-Dihydrothymine. (R)-5,6-Dihydrothymine + NAD+ <=> Thymine + NADH + H+ (R11026, EC 1.3.1.1). Catalysed by dihydropyrimidine dehydrogenase (NAD+) subunit PreT: ECO55CA74_13295; dihydropyrimidine dehydrogenase (NAD+) subunit PreA: ECO55CA74_13300.
Step 5: (R)-5,6-Dihydrothymine <=> (R)-3-Ureidoisobutyrate. (R)-5,6-Dihydrothymine + H2O <=> (R)-3-Ureidoisobutyrate (R03055, EC 3.5.2.2). Catalysed by dihydropyrimidinase: ECO55CA74_16810.
Step 6: (R)-3-Ureidoisobutyrate => (R)-3-Amino-2-methylpropanoate. Reaction R04666.

## Further reactions
- Uracil => (Z)-3-Ureidoacrylate peracid. Uracil + Reduced FMN + Oxygen <=> (Z)-3-Ureidoacrylate peracid + FMN (R09936, EC 1.14.99.46). Catalysed by pyrimidine oxygenase: ECO55CA74_06090.
- (Z)-3-Ureidoacrylate peracid => (Z)-3-Peroxyaminoacrylate. (Z)-3-Ureidoacrylate peracid + H2O <=> (Z)-3-Peroxyaminoacrylate + Carbamate (R09947, EC 3.5.1.110). Catalysed by ureidoacrylate peracid hydrolase: ECO55CA74_06085.
- 3-Oxopropanoate => 3-Hydroxypropanoate. 3-Hydroxypropanoate + NADP+ <=> 3-Oxopropanoate + NADPH + H+ (R09289, EC 1.1.1.-). Catalysed by 3-hydroxy acid dehydrogenase / malonic semialdehyde reductase: ECO55CA74_09355.
- Uracil => UMP. UMP + Diphosphate <=> Uracil + 5-Phospho-alpha-D-ribose 1-diphosphate (R00966, EC 2.4.2.9). Catalysed by uracil phosphoribosyltransferase: upp (ECO55CA74_14955).
- UMP => Uridine. UMP + H2O <=> Uridine + Orthophosphate (R00963, EC 3.1.3.5). Catalysed by 5'-nucleotidase: ECO55CA74_04060; 5'/3'-nucleotidase: surE (ECO55CA74_16150); 5'-nucleotidase / UDP-sugar diphosphatase: ushA (ECO55CA74_02890).
- Uridine => UMP. ATP + Uridine <=> ADP + UMP (R00964, EC 2.7.1.48). Catalysed by uridine kinase: ECO55CA74_12470.
- Uracil <=> Pseudouridine 5'-phosphate. Uracil + D-Ribose 5-phosphate <=> Pseudouridine 5'-phosphate + H2O (R01055, EC 4.2.1.70). Catalysed by pseudouridylate synthase: ECO55CA74_13390.
- UMP => Uracil. UMP + H2O <=> Uracil + D-Ribose 5-phosphate (R12955, EC 3.2.2.10). Catalysed by pyrimidine/purine-5'-nucleotide nucleosidase: ECO55CA74_16440.
- Uridine => UMP. UTP + Uridine <=> UDP + UMP (R00967). Catalysed by uridine kinase: ECO55CA74_12470.
- Uridine => UMP. GTP + Uridine <=> GDP + UMP (R00968, EC 2.7.1.48). Catalysed by uridine kinase: ECO55CA74_12470.
- Uridine => UMP. ITP + Uridine <=> IDP + UMP (R00970). Catalysed by uridine kinase: ECO55CA74_12470.
- Uridine => Uracil. Uridine + H2O <=> Uracil + D-Ribose (R01080, EC 3.2.2.8). Catalysed by pyrimidine-specific ribonucleoside hydrolase: rihA (ECO55CA74_04000); ribosylpyrimidine nucleosidase: rihB (ECO55CA74_13375); non-specific riboncleoside hydrolase: ECO55CA74_00150.
- Uridine <=> Uracil. Uridine + Orthophosphate <=> Uracil + alpha-D-Ribose 1-phosphate (R01876, EC 2.4.2.2, 2.4.2.3). Catalysed by uridine phosphorylase: ECO55CA74_22200; purine/pyrimidine-nucleoside phosphorylase: ECO55CA74_02410.
- Uridine => UMP. dGTP + Uridine <=> dGDP + UMP (R01880). Catalysed by uridine kinase: ECO55CA74_12470.
- Uridine => UMP. dTTP + Uridine <=> dTDP + UMP (R02097). Catalysed by uridine kinase: ECO55CA74_12470.
- Uridine => UMP. dCTP + Uridine <=> dCDP + UMP (R02327). Catalysed by uridine kinase: ECO55CA74_12470.
- Uridine => UMP. dUTP + Uridine <=> dUDP + UMP (R02332). Catalysed by uridine kinase: ECO55CA74_12470.
- dUMP => dUDP. ATP + dUMP <=> ADP + dUDP (R02098, EC 2.7.4.9). Catalysed by dTMP kinase: tmk.
- dUMP => Deoxyuridine. dUMP + H2O <=> Deoxyuridine + Orthophosphate (R02102, EC 3.1.3.5, 3.1.3.89). Catalysed by 5'-nucleotidase: ECO55CA74_04060; 5'/3'-nucleotidase: surE; 5'-deoxynucleotidase: ECO55CA74_14010; 5'-nucleotidase / UDP-sugar diphosphatase: ushA.
- Deoxyuridine => dUMP. ATP + Deoxyuridine <=> ADP + dUMP (R02099, EC 2.7.1.21). Catalysed by thymidine kinase: ECO55CA74_07355.
- Deoxyuridine <=> Uracil. Deoxyuridine + Orthophosphate <=> Uracil + 2-Deoxy-D-ribose 1-phosphate (R02484, EC 2.4.2.3, 2.4.2.4). Catalysed by uridine phosphorylase: ECO55CA74_22200; thymidine phosphorylase: deoA (ECO55CA74_24990).
- dTMP => Thymidine. dTMP + H2O <=> Thymidine + Orthophosphate (R01569, EC 3.1.3.5, 3.1.3.89). Catalysed by 5'-nucleotidase: ECO55CA74_04060; 5'/3'-nucleotidase: surE; 5'-deoxynucleotidase: ECO55CA74_14010; 5'-nucleotidase / UDP-sugar diphosphatase: ushA.
- Thymidine => dTMP. ATP + Thymidine <=> ADP + dTMP (R01567, EC 2.7.1.21). Catalysed by thymidine kinase: ECO55CA74_07355.
- dTMP => Thymine. dTMP + H2O <=> Thymine + 2-Deoxy-D-ribose 1-phosphate (R12956, EC 3.2.2.10). Catalysed by pyrimidine/purine-5'-nucleotide nucleosidase: ECO55CA74_16440.
- Thymidine <=> Thymine + 2-Deoxy-D-ribose 1-phosphate. Thymidine + Orthophosphate <=> Thymine + 2-Deoxy-D-ribose 1-phosphate (R01570, EC 2.4.2.2, 2.4.2.4). Catalysed by thymidine phosphorylase: deoA; purine/pyrimidine-nucleoside phosphorylase: ECO55CA74_02410.
- dTTP => dTMP. dTTP + H2O <=> dTMP + Diphosphate (R11323, EC 3.6.1.9). Catalysed by nucleoside triphosphate diphosphatase: mazG (ECO55CA74_16365).
- Ureidoacrylate => Aminoacrylate + Carbamate. Ureidoacrylate + H2O <=> Aminoacrylate + Carbamate (R09980, EC 3.5.1.110). Catalysed by ureidoacrylate peracid hydrolase: ECO55CA74_06085.
- UTP => UMP. UTP + H2O <=> UMP + Diphosphate (R00662, EC 3.6.1.9). Catalysed by nucleoside triphosphate diphosphatase: mazG.
- UTP => dUTP. UTP + Formate <=> dUTP + CO2 + H2O (R11635, EC 1.1.98.6). Catalysed by ribonucleoside-triphosphate reductase (formate): ECO55CA74_24300.
- CTP => CMP. CTP + H2O <=> CMP + Diphosphate (R00515, EC 3.6.1.65, 3.6.1.9). Catalysed by nucleoside triphosphate diphosphatase: mazG; (d)CTP diphosphatase: ECO55CA74_10595.
- CMP => Cytosine. CMP + H2O <=> Cytosine + D-Ribose 5-phosphate (R00510, EC 3.2.2.10). Catalysed by pyrimidine/purine-5'-nucleotide nucleosidase: ECO55CA74_16440.
- Cytosine => Uracil. Cytosine + H2O <=> Uracil + Ammonia (R00974, EC 3.5.4.1). Catalysed by cytosine/creatinine deaminase: ECO55CA74_02150.
- Cytosine <=> Cytidine. Cytidine + Orthophosphate <=> Cytosine + alpha-D-Ribose 1-phosphate (R02296, EC 2.4.2.2). Catalysed by purine/pyrimidine-nucleoside phosphorylase: ECO55CA74_02410.
- Cytidine => CMP. ATP + Cytidine <=> ADP + CMP (R00513, EC 2.7.1.48). Catalysed by uridine kinase: ECO55CA74_12470.
- CMP => Cytidine. CMP + H2O <=> Cytidine + Orthophosphate (R00511, EC 3.1.3.5). Catalysed by 5'-nucleotidase: ECO55CA74_04060; 5'/3'-nucleotidase: surE; 5'-nucleotidase / UDP-sugar diphosphatase: ushA.
- Cytidine => CMP. UTP + Cytidine <=> UDP + CMP (R00516). Catalysed by uridine kinase: ECO55CA74_12470.
- CMP <=> CDP. ATP + CMP <=> ADP + CDP (R00512, EC 2.7.4.25). Catalysed by CMP/dCMP kinase: cmk (ECO55CA74_05575).
- dCTP => dCMP. dCTP + H2O <=> dCMP + Diphosphate (R01668, EC 3.6.1.65). Catalysed by (d)CTP diphosphatase: ECO55CA74_10595.
- dCMP => Deoxycytidine. dCMP + H2O <=> Deoxycytidine + Orthophosphate (R01664, EC 3.1.3.5, 3.1.3.89). Catalysed by 5'-nucleotidase: ECO55CA74_04060; 5'/3'-nucleotidase: surE; 5'-deoxynucleotidase: ECO55CA74_14010; 5'-nucleotidase / UDP-sugar diphosphatase: ushA.
- dCMP <=> dCDP. ATP + dCMP <=> ADP + dCDP (R01665, EC 2.7.4.25). Catalysed by CMP/dCMP kinase: cmk.
- 2'-Deoxy-5-hydroxymethylcytidine-5'-diphosphate => 2'-Deoxy-5-hydroxymethylcytidine-5'-triphosphate. 2'-Deoxy-5-hydroxymethylcytidine-5'-diphosphate + ATP <=> 2'-Deoxy-5-hydroxymethylcytidine-5'-triphosphate + ADP (R00139, EC 2.7.4.6). Catalysed by nucleoside-diphosphate kinase: ndk.
- Deoxycytidine => Deoxyuridine. Deoxycytidine + H2O <=> Deoxyuridine + Ammonia (R02485, EC 3.5.4.5). Catalysed by cytidine deaminase: ECO55CA74_13280.
- dCTP => dUTP. dCTP + H2O <=> dUTP + Ammonia (R02325, EC 3.5.4.13). Catalysed by dCTP deaminase: dcd (ECO55CA74_12465).
- Cytidine => CMP. GTP + Cytidine <=> GDP + CMP (R00517, EC 2.7.1.48). Catalysed by uridine kinase: ECO55CA74_12470.
- Cytidine => CMP. dATP + Cytidine <=> dADP + CMP (R01548). Catalysed by uridine kinase: ECO55CA74_12470.
- Cytidine => Uridine. Cytidine + H2O <=> Uridine + Ammonia (R01878, EC 3.5.4.5). Catalysed by cytidine deaminase: ECO55CA74_13280.
- Cytidine => CMP. dGTP + Cytidine <=> dGDP + CMP (R02091). Catalysed by uridine kinase: ECO55CA74_12470.
- Cytidine => Cytosine. Cytidine + H2O <=> Cytosine + D-Ribose (R02137, EC 3.2.2.8). Catalysed by pyrimidine-specific ribonucleoside hydrolase: rihA; ribosylpyrimidine nucleosidase: rihB; non-specific riboncleoside hydrolase: ECO55CA74_00150.
- Cytidine => CMP. dCTP + Cytidine <=> dCDP + CMP (R02371). Catalysed by uridine kinase: ECO55CA74_12470.
- Cytidine => CMP. dUTP + Cytidine <=> dUDP + CMP (R02372). Catalysed by uridine kinase: ECO55CA74_12470.
- CTP => dCTP. CTP + Formate <=> dCTP + CO2 + H2O (R11636, EC 1.1.98.6). Catalysed by ribonucleoside-triphosphate reductase (formate): ECO55CA74_24300.
- 5-Methylcytosine => Thymine. 5-Methylcytosine + H2O <=> Thymine + Ammonia (R01411, EC 3.5.4.1). Catalysed by cytosine/creatinine deaminase: ECO55CA74_02150.
- Pseudouridine => Pseudouridine 5'-phosphate. ATP + Pseudouridine <=> ADP + Pseudouridine 5'-phosphate (R03315, EC 2.7.1.83). Catalysed by pseudouridine kinase: ECO55CA74_13395.
- 2',3'-Cyclic UMP => 3'-UMP. 2',3'-Cyclic UMP + H2O <=> 3'-UMP (R03538, EC 3.1.4.16). Catalysed by 2',3'-cyclic-nucleotide 2'-phosphodiesterase / 3'-nucleotidase: cpdB (ECO55CA74_24175).
- 3'-UMP => Uridine. 3'-UMP + H2O <=> Uridine + Orthophosphate (R01877, EC 3.1.3.6). Catalysed by 2',3'-cyclic-nucleotide 2'-phosphodiesterase / 3'-nucleotidase: cpdB; 5'/3'-nucleotidase: surE.
- 2',3'-Cyclic CMP => 3'-CMP. 2',3'-Cyclic CMP + H2O <=> 3'-CMP (R03929, EC 3.1.4.16). Catalysed by 2',3'-cyclic-nucleotide 2'-phosphodiesterase / 3'-nucleotidase: cpdB.
- 3'-CMP => Cytidine. 3'-CMP + H2O <=> Cytidine + Orthophosphate (R02370, EC 3.1.3.6). Catalysed by 2',3'-cyclic-nucleotide 2'-phosphodiesterase / 3'-nucleotidase: cpdB; 5'/3'-nucleotidase: surE.

## Modules complete in this genome
- Pyrimidine ribonucleotide biosynthesis, UMP => UDP/UTP,CDP/CTP (M00052)
- Deoxyribonucleotide biosynthesis, ADP/GDP/CDP/UDP => dATP/dGTP/dCTP/dUTP (M00053)
- Pyrimidine deoxyribonucleotide biosynthesis, UDP => dTTP (M00938)
